Pyrimidine synthesis in Escherichia coli BCE030 MS 09
Subsystem of AGORA2 Escherichia coli BCE030 MS 09, a genome-scale metabolic model of Escherichia coli BCE030 MS 09, version 2.01. It holds 23 reactions and 22 genes.

reaction | equation | compartment | EC | gene rule | PMID
Carbamoyl-Phosphate Synthase (Glutamine-Hydrolysing) | 2 ATP + L-glutamine + H2O + Bicarbonate -> 2 ADP + Carbamoyl phosphate + L-glutamate + 2 H+ + phosphate | cytosol | 6.3.5.5 | 1116116.3.37_4.peg or 1116116.3.38_1.peg | -
aspartate carbamoyltransferase | L-aspartate + Carbamoyl phosphate -> N-Carbamoyl-L-aspartate + H+ + phosphate | cytosol | 2.1.3.2 | 1116116.3.4669_5.peg | -
Dihydroorotase | (S)-dihydroorotate + H2O <-> N-Carbamoyl-L-aspartate + H+ | cytosol | 3.5.2.3 | 1116116.3.1149_6.peg | -
CTP Synthase (Glutamine) | ATP + L-glutamine + H2O + UTP -> ADP + CTP + L-glutamate + 2 H+ + phosphate | cytosol | 6.3.4.2 | 1116116.3.3010_19.peg | -
dihydoorotic acid dehydrogenase (quinone8) | (S)-dihydroorotate + Ubiquinone-8 -> Orotate + Ubiquinol-8 | cytosol | 1.3.5.2 | 1116116.3.1019_12.peg | -
Orotidine-5-phosphate pyrophosphate phosphoribosyltransferase | Orotate + 5-Phospho-alpha-D-ribose 1-diphosphate -> Orotidine 5-phosphate + Diphosphate | cytosol | 2.4.2.10 | 1116116.3.4028_13.peg | -
Orotidine-5-Phosphate Decarboxylase | H+ + Orotidine 5-phosphate -> CO2 + UMP | cytosol | 4.1.1.23 | 1116116.3.1423_14.peg | -
dihydroorotic acid (menaquinone-8) | (S)-dihydroorotate + Menaquinone 8 -> Menaquinol 8 + Orotate | cytosol | 1.3.5.2 | 1116116.3.1019_12.peg | -
Uridine Kinase (ATP:Uridine) | ATP + Uridine -> ADP + H+ + UMP | cytosol | 2.7.1.213, 2.7.1.48 | ECBCE030MS09_RS13750 or WP_001295424.1 or (WP_001394715.1 or ECBCE030MS09_RS10115) | -
cytidine kinase (dCTP:Cytidine) | Cytidine + dCTP -> CMP + dCDP + H+ | cytosol | 2.7.1.48 | ECBCE030MS09_RS13750 or (WP_001394715.1 or ECBCE030MS09_RS10115) | -
cytidine kinase (dUTP:Cytidine) | Cytidine + dUTP -> CMP + dUDP + H+ | cytosol | 2.7.1.48 | ECBCE030MS09_RS13750 or (WP_001394715.1 or ECBCE030MS09_RS10115) | -
cytidine kinase (dATP:Cytidine) | Cytidine + dATP -> CMP + dADP + H+ | cytosol | 2.7.1.48 | ECBCE030MS09_RS13750 or (WP_001394715.1 or ECBCE030MS09_RS10115) | -
cytidine kinase (dGTP:Cytidine) | Cytidine + dGTP -> CMP + dGDP + H+ | cytosol | 2.7.1.48 | ECBCE030MS09_RS13750 or (WP_001394715.1 or ECBCE030MS09_RS10115) | -
cytidine kinase (dTTP:Cytidine) | Cytidine + dTTP -> CMP + dTDP + H+ | cytosol | 2.7.1.48 | ECBCE030MS09_RS13750 or (ECBCE030MS09_RS10115 or WP_001394715.1) | -
uridine kinase (GTP:Uridine) | GTP + Uridine -> GDP + H+ + UMP | cytosol | 2.7.1.48 | ECBCE030MS09_RS13750 or WP_001295424.1 or (ECBCE030MS09_RS10115 or WP_001394715.1) | -
uridine kinase (ITP:Uridine) | ITP(3-) + Uridine -> H+ + IDP(3-) + UMP | cytosol | 2.7.1.48 | ECBCE030MS09_RS13750 or WP_001295424.1 or (WP_001394715.1 or ECBCE030MS09_RS10115) | -
uridine kinase (UTP:Uridine) | Uridine + UTP -> H+ + UDP + UMP | cytosol | 2.7.1.48 | ECBCE030MS09_RS13750 or (ECBCE030MS09_RS10115 or WP_001394715.1) | -
uridine kinase (dCTP:Uridine) | dCTP + Uridine -> dCDP + H+ + UMP | cytosol | 2.7.1.48 | ECBCE030MS09_RS13750 or (WP_001394715.1 or ECBCE030MS09_RS10115) | -
uridine kinase (dUTP:Uridine) | dUTP + Uridine -> dUDP + H+ + UMP | cytosol | 2.7.1.48 | ECBCE030MS09_RS13750 or (ECBCE030MS09_RS10115 or WP_001394715.1) | -
uridine kinase (dATP:Uridine) | dATP + Uridine -> dADP + H+ + UMP | cytosol | 2.7.1.48 | ECBCE030MS09_RS13750 or (ECBCE030MS09_RS10115 or WP_001394715.1) | -
uridine kinase (dGTP:Uridine) | dGTP + Uridine -> dGDP + H+ + UMP | cytosol | 2.7.1.48 | ECBCE030MS09_RS13750 or (WP_001394715.1 or ECBCE030MS09_RS10115) | -
uridine kinase (dTTP:Uridine) | dTTP + Uridine -> dTDP + H+ + UMP | cytosol | 2.7.1.48 | ECBCE030MS09_RS13750 or (WP_001394715.1 or ECBCE030MS09_RS10115) | -
yUMP synthetase | alpha-D-Ribose 5-phosphate + uracil <-> H2O + Pseudouridine 5-phosphate | cytosol | 4.2.1.70 | (ECBCE030MS09_RS12530 and ECBCE030MS09_RS08135) or (ECBCE030MS09_RS17470 and ECBCE030MS09_RS18100 and (WP_000079100.1 or ECBCE030MS09_RS11285) and (WP_000846343.1 or ECBCE030MS09_RS18500) and ECBCE030MS09_RS13210 and ECBCE030MS09_RS23580) | -